Path2Models BMID000000142105: genome-scale metabolic model of Acidovorax sp. KKS102
Generated automatically from KEGG and MetaCyc with the SuBliMinaL Toolbox for the Path2Models project (PMID 24180668). The file also holds 1131 placeholder transport steps without genes, one for each metabolite, which are not listed.

The model has 1063 reactions, 2204 metabolites and 753 genes. Metabolites by compartment: intracellular 1086, extracellular 1085, biomass 33.
The model assigns no subsystems; reactions are grouped by the KEGG pathway of their KEGG reaction, so a group may be only a fragment of its pathway. Arrows are two-way because the pipeline did not curate directions.

Subsystems (reactions, genes):
- Purine metabolism: 74, 63
- Arginine and proline metabolism: 45, 45
- Pyrimidine metabolism: 45, 45
- Fatty acid biosynthesis: 44, 25
- Glycolysis / Gluconeogenesis: 39, 40
- Pyruvate metabolism: 37, 56
- Cysteine and methionine metabolism: 33, 30
- Phenylalanine, tyrosine and tryptophan biosynthesis: 31, 24
- Glyoxylate and dicarboxylate metabolism: 29, 46
- Alanine, aspartate and glutamate metabolism: 29, 30
- Porphyrin and chlorophyll metabolism: 29, 26
- Carbon fixation pathways in prokaryotes: 27, 67
- Valine, leucine and isoleucine degradation: 26, 41
- Fatty acid degradation: 26, 32
- Folate biosynthesis: 26, 15
- Methane metabolism: 25, 41
- Citrate cycle (TCA cycle): 25, 30
- Pentose phosphate pathway: 24, 21
- Glycine, serine and threonine metabolism: 24, 36
- Valine, leucine and isoleucine biosynthesis: 24, 24
- Phenylalanine metabolism: 24, 34
- One carbon pool by folate: 23, 13
- Glycerophospholipid metabolism: 23, 21
- Aminoacyl-tRNA biosynthesis: 23, 27
- Amino sugar and nucleotide sugar metabolism: 21, 19
- Butanoate metabolism: 21, 49
- Nitrogen metabolism: 21, 24
- Carbon fixation in photosynthetic organisms: 20, 18
- Reactions with no subsystem: 20, 55
- Propanoate metabolism: 20, 28
- Aminobenzoate degradation: 20, 24
- Pantothenate and CoA biosynthesis: 20, 22
- Benzoate degradation: 18, 37
- Ubiquinone and other terpenoid-quinone biosynthesis: 18, 14
- Tryptophan metabolism: 17, 29
- Terpenoid backbone biosynthesis: 16, 17
- Lysine biosynthesis: 16, 18
- Lipopolysaccharide biosynthesis: 16, 14
- Nicotinate and nicotinamide metabolism: 16, 17
- Biotin metabolism: 16, 15
- Glutathione metabolism: 15, 30
- Fatty acid elongation: 14, 23
- Peptidoglycan biosynthesis: 14, 10
- Histidine metabolism: 13, 18
- Biosynthesis of unsaturated fatty acids: 12, 21
- Tyrosine metabolism: 12, 14
- beta-Alanine metabolism: 12, 17
- Dioxin degradation: 12, 7
- Galactose metabolism: 11, 7
- Geraniol degradation: 11, 14
- Riboflavin metabolism: 11, 7
- Sulfur metabolism: 10, 8
- Fructose and mannose metabolism: 9, 8
- Thiamine metabolism: 9, 8
- Vitamin B6 metabolism: 9, 5
- Ascorbate and aldarate metabolism: 8, 10
- Lysine degradation: 8, 25
- Chlorocyclohexane and chlorobenzene degradation: 8, 7
- Chloroalkane and chloroalkene degradation: 8, 10
- Selenocompound metabolism: 8, 10
- Starch and sucrose metabolism: 7, 7
- D-Glutamine and D-glutamate metabolism: 7, 12
- Xylene degradation: 7, 6
- Glycerolipid metabolism: 7, 10
- Inositol phosphate metabolism: 6, 4
- Pentose and glucuronate interconversions: 6, 9
- C5-Branched dibasic acid metabolism: 6, 14
- Streptomycin biosynthesis: 6, 6
- Cyanoamino acid metabolism: 5, 8
- Phosphonate and phosphinate metabolism: 5, 8
- Synthesis and degradation of ketone bodies: 4, 13
- Taurine and hypotaurine metabolism: 4, 12
- Styrene degradation: 4, 3
- Caprolactam degradation: 4, 10
- Furfural degradation: 4, 8
- Polyketide sugar unit biosynthesis: 4, 4
- Ether lipid metabolism: 4, 1
- Arachidonic acid metabolism: 4, 7
- Toluene degradation: 4, 5
- Nitrotoluene degradation: 4, 5
- Lipoic acid metabolism: 4, 2
- Glucosinolate biosynthesis: 3, 2
- Butirosin and neomycin biosynthesis: 3, 2
- Limonene and pinene degradation: 3, 9
- Carotenoid biosynthesis: 3, 1
- Phenylpropanoid biosynthesis: 3, 1
- Novobiocin biosynthesis: 2, 5
- Isoquinoline alkaloid biosynthesis: 2, 4
- Tropane, piperidine and pyridine alkaloid biosynthesis: 2, 4
- Fluorobenzoate degradation: 2, 2
- D-Alanine metabolism: 2, 2
- alpha-Linolenic acid metabolism: 2, 1
- Naphthalene degradation: 2, 1
- Primary bile acid biosynthesis: 2, 1
- Retinol metabolism: 2, 1
- Atrazine degradation: 1, 3
- Polycyclic aromatic hydrocarbon degradation: 1, 4
- Benzoxazinoid biosynthesis: 1, 1
- Biosynthesis of vancomycin group antibiotics: 1, 1
- Tetracycline biosynthesis: 1, 4
- Aflatoxin biosynthesis: 1, 4
- Biosynthesis of type II polyketide products: 1, 1
- Linoleic acid metabolism: 1, 1
- Zeatin biosynthesis: 1, 1
- Ethylbenzene degradation: 1, 2
- Biosynthesis of siderophore group nonribosomal peptides: 1, 1
- Penicillin and cephalosporin biosynthesis: 1, 1
- Biosynthesis of ansamycins: 1, 1

Biomass reaction BIOMASS_REACTION: glycine + L-tyrosine zwitterion + L-aspartate(1-) + L-lysinium(1+) + L-threonine zwitterion + L-isoleucine zwitterion + L-leucine zwitterion + L-valine zwitterion + L-argininium(1+) + L-asparagine zwitterion + glutamate(1-) + L-glutamine zwitterion + L-proline + L-histidine zwitterion + L-alanine zwitterion + L-serine + L-cysteine zwitterion + L-methionine zwitterion + L-phenylalanine + L-tryptophan zwitterion + AMP + GMP(3-) + CMP + UMP(2-) + dAMP + dGMP(2-) + dCMP(2-) + dTMP + glycogen + ATP => ADP + phosphate + biomass